One subsystem of AGORA2 Escherichia coli KTE199, a genome-scale metabolic model of Escherichia coli KTE199, version 2.01: 18 reactions and 9 genes.

reaction | equation | compartment | EC | gene rule | PMID
Hydrolysis of L-alanyl-L-aspartate | L-alanyl-L-aspartate + Water <=> L-alanine + L-aspartate | cytosol | 3.4.11.23 | A159_RS02875 or A159_RS04590 or A159_RS15025 or A159_RS20095 or A159_RS02430 or A159_RS19575 or (A159_RS14385 or WP_000133560.1) or (A159_RS04125 or A159_RS19575) | -
Hydrolysis of L-alanyl-L-glutamine | L-alanyl-L-glutamine + Water <=> L-alanine + L-glutamine | cytosol | 3.4.11.23 | A159_RS02875 or A159_RS04590 or A159_RS15025 or A159_RS20095 or A159_RS02430 or A159_RS19575 or (A159_RS14385 or WP_000133560.1) or (A159_RS04125 or A159_RS19575) | -
Hydrolysis of L-alanyl-L-glutamate | L-alanyl-L-glutamate + Water <=> L-alanine + L-glutamate | cytosol | 3.4.11.23 | A159_RS02875 or A159_RS04590 or A159_RS15025 or A159_RS20095 or A159_RS02430 or A159_RS19575 or (A159_RS14385 or WP_000133560.1) or (A159_RS04125 or A159_RS19575) | -
Hydrolysis of L-alanylglycine | L-alanylglycine + Water <=> L-alanine + Glycine | cytosol | 3.4.11.23 | A159_RS02875 or A159_RS04590 or A159_RS15025 or A159_RS20095 or A159_RS02430 or A159_RS19575 or (WP_000133560.1 or A159_RS14385) or (A159_RS04125 or A159_RS19575) | -
Hydrolysis of L-alanyl-L-histidine | L-alanyl-L-histidine + Water <=> L-alanine + L-histidine | cytosol | 3.4.11.23 | A159_RS02875 or A159_RS04590 or A159_RS15025 or A159_RS20095 or A159_RS02430 or A159_RS19575 or (A159_RS14385 or WP_000133560.1) or (A159_RS04125 or A159_RS19575) | -
Hydrolysis of L-alanyl-L-leucine | L-alanyl-L-leucine + Water <=> L-alanine + L-leucine | cytosol | 3.4.11.23 | A159_RS02875 or A159_RS04590 or A159_RS15025 or A159_RS20095 or A159_RS02430 or A159_RS19575 or (WP_000133560.1 or A159_RS14385) or (A159_RS04125 or A159_RS19575) | -
Hydrolysis of L-alanyl-L-threonine | L-alanyl-L-threonine + Water <=> L-alanine + L-threonine | cytosol | 3.4.11.23 | A159_RS02875 or A159_RS04590 or A159_RS15025 or A159_RS20095 or A159_RS02430 or A159_RS19575 or (WP_000133560.1 or A159_RS14385) or (A159_RS04125 or A159_RS19575) | -
Hydrolysis of L-methionyl-L-alanine | Water + L-methionyl-L-alanine <=> L-alanine + L-methionine | cytosol | 3.4.11.23 | A159_RS02875 or A159_RS04590 or A159_RS15025 or A159_RS20095 or A159_RS02430 or A159_RS19575 or (A159_RS14385 or WP_000133560.1) or (A159_RS04125 or A159_RS19575) | -
Hydrolysis of Glycyl-L-methionine | Glycyl-L-methionine + Water <=> Glycine + L-methionine | cytosol | 3.4.11.23 | A159_RS02875 or A159_RS04590 or A159_RS15025 or A159_RS20095 or A159_RS02430 or A159_RS19575 or (WP_000133560.1 or A159_RS14385) or (A159_RS04125 or A159_RS19575) | -
Hydrolysis of Glycyl-L-asparagine | Glycyl-L-asparagine + Water <=> L-asparagine + Glycine | cytosol | 3.4.11.23 | A159_RS02875 or A159_RS04590 or A159_RS15025 or A159_RS20095 or A159_RS02430 or A159_RS19575 or (A159_RS14385 or WP_000133560.1) or (A159_RS19575 or A159_RS04125) | -
Hydrolysis of Glycyl-L-aspartate | Glycyl-L-aspartate + Water <=> L-aspartate + Glycine | cytosol | 3.4.11.23 | A159_RS02875 or A159_RS04590 or A159_RS15025 or A159_RS20095 or A159_RS02430 or A159_RS19575 or (WP_000133560.1 or A159_RS14385) or (A159_RS19575 or A159_RS04125) | -
Hydrolysis of Glycyl-L-glutamine | Glycyl-L-glutamine + Water <=> L-glutamine + Glycine | cytosol | 3.4.11.23 | A159_RS02875 or A159_RS04590 or A159_RS15025 or A159_RS20095 or A159_RS02430 or A159_RS19575 or (A159_RS14385 or WP_000133560.1) or (A159_RS04125 or A159_RS19575) | -
Hydrolysis of Glycyl-L-glutamate | Glycyl-L-glutamate + Water <=> L-glutamate + Glycine | cytosol | 3.4.11.23 | A159_RS02875 or A159_RS04590 or A159_RS15025 or A159_RS20095 or A159_RS02430 or A159_RS19575 or (A159_RS14385 or WP_000133560.1) or (A159_RS19575 or A159_RS04125) | -
Hydrolysis of Glycylleucine | Glycylleucine + Water <=> Glycine + L-leucine | cytosol | 3.4.11.2 | A159_RS02875 or A159_RS04590 or A159_RS15025 or A159_RS20095 or A159_RS02430 or A159_RS19575 or (A159_RS14385 or WP_000133560.1) or (A159_RS04125 or A159_RS19575) | -
Hydrolysis of Glycylphenylalanine | Glycylphenylalanine + Water <=> Glycine + L-phenylalanine | cytosol | 3.4.11.2 | A159_RS02875 or A159_RS04590 or A159_RS15025 or A159_RS20095 or A159_RS02430 or A159_RS19575 or (A159_RS14385 or WP_000133560.1) or (A159_RS04125 or A159_RS19575) | -
Hydrolysis of Prolylglycine | Glycylproline + Water <=> Glycine + L-proline | cytosol | 3.4.13.18 | A159_RS02875 or A159_RS04590 or A159_RS15025 or A159_RS20095 or A159_RS02430 or A159_RS19575 or (WP_000133560.1 or A159_RS14385) or (A159_RS19575 or A159_RS04125) | -
Hydrolysis of Glycyl-L-tyrosine | Glycyl-L-tyrosine + Water <=> Glycine + L-tyrosine | cytosol | 3.4.11.23 | A159_RS02875 or A159_RS04590 or A159_RS15025 or A159_RS20095 or A159_RS02430 or A159_RS19575 or (A159_RS14385 or WP_000133560.1) or (A159_RS19575 or A159_RS04125) | -
Gly-Cys aminopeptidase | Gly-Cys + Water => L-cysteine + Glycine | cytosol | - | A159_RS02875 or A159_RS04590 or A159_RS15025 or A159_RS20095 or A159_RS02430 or A159_RS19575 or (WP_000133560.1 or A159_RS14385) or (A159_RS19575 or A159_RS04125) | -

Subsystem: Peptide metabolism